# Tyrosine metabolism - Sulfolobus acidocaldarius N8
KEGG pathway sacn00350
Organism: Sulfolobus acidocaldarius N8 (Prokaryotes > Archaea > Thermoproteota > Sulfolobus)
Genes are placed on KEGG's reference pathway by orthology. The organism may not use every step.
Only part of this genome's gene assignments is listed here.
Class: Metabolism > Amino acid metabolism

[Reactions]
  L-Tyrosine <=> 3-(4-Hydroxyphenyl)pyruvate. L-Tyrosine + 2-Oxoglutarate <=> 3-(4-Hydroxyphenyl)pyruvate + L-Glutamate (R00734, EC 2.6.1.1, 2.6.1.9). Catalysed by aspartate aminotransferase: SacN8_06950; histidinol-phosphate aminotransferase: SacN8_02230, SacN8_07635.
  Tyramine => 4-Hydroxyphenylacetaldehyde. Tyramine + H2O + Oxygen <=> 4-Hydroxyphenylacetaldehyde + Ammonia + Hydrogen peroxide (R02382, EC 1.4.3.21). Catalysed by primary-amine oxidase: tynA (SacN8_10625).
  4-Hydroxyphenylacetate => 3,4-Dihydroxyphenylacetate. 4-Hydroxyphenylacetate + Oxygen + NADH + H+ <=> 3,4-Dihydroxyphenylacetate + NAD+ + H2O (R02698, EC 1.14.14.9). Catalysed by 4-hydroxyphenylacetate 3-monooxygenase: SacN8_11190.
  Dopamine => 3,4-Dihydroxyphenylacetaldehyde. Dopamine + H2O + Oxygen <=> 3,4-Dihydroxyphenylacetaldehyde + Ammonia + Hydrogen peroxide (R04300, EC 1.4.3.21). Catalysed by primary-amine oxidase: tynA.
  3-Hydroxyphenylacetate => 3,4-Dihydroxyphenylacetate. 3-Hydroxyphenylacetate + Oxygen + NADH + H+ <=> 3,4-Dihydroxyphenylacetate + NAD+ + H2O (R03299, EC 1.14.14.9). Catalysed by 4-hydroxyphenylacetate 3-monooxygenase: SacN8_11190.
  3,4-Dihydroxyphenylethyleneglycol <=> 3,4-Dihydroxymandelaldehyde. 3,4-Dihydroxyphenylethyleneglycol + NAD+ <=> 3,4-Dihydroxymandelaldehyde + NADH + H+ (R04880, EC 1.1.1.1). Catalysed by alcohol dehydrogenase, propanol-preferring: SacN8_10835.
